Cardiolipin Biosynthesis CL(18:0/22:6(4Z,7Z,10Z,13Z,16Z,19Z)/18:2(9Z,12Z)/20:3(11Z,14Z,17Z)) (SMP0651573)

Organism: Rattus norvegicus
Category: Metabolite Pathway / Metabolic

Summary:
Cardiolipin (CL) is an important component of the inner mitochondrial membrane where it constitutes about 20% of the total lipid composition. It is essential for the optimal function of numerous enzymes that are involved in mitochondrial energy metabolism (Wikipedia). Cardiolipin biosynthesis occurs mainly in the mitochondria, but there also exists an alternative synthesis route for CDP-diacylglycerol that takes place in the endoplasmic reticulum. This second route may supplement this pathway. All membrane-localized enzymes are coloured dark green in the image. First, dihydroxyacetone phosphate (or glycerone phosphate) from glycolysis is used by the cytosolic enzyme glycerol-3-phosphate dehydrogenase [NAD(+)] to synthesize sn-glycerol 3-phosphate. Second, the mitochondrial outer membrane enzyme glycerol-3-phosphate acyltransferase esterifies an acyl-group to the sn-1 position of sn-glycerol 3-phosphate to form 1-acyl-sn-glycerol 3-phosphate (lysophosphatidic acid or LPA). Third, the enzyme 1-acyl-sn-glycerol-3-phosphate acyltransferase converts LPA into phosphatidic acid (PA or 1,2-diacyl-sn-glycerol 3-phosphate) by esterifying an acyl-group to the sn-2 position of the glycerol backbone. PA is then transferred to the inner mitochondrial membrane to continue cardiolipin synthesis. Fourth, magnesium-dependent phosphatidate cytidylyltransferase catalyzes the conversion of PA into CDP-diacylglycerol. Fifth, CDP-diacylglycerol--glycerol-3-phosphate 3-phosphatidyltransferase synthesizes phosphatidylglycerophosphate (PGP). Sixth, phosphatidylglycerophosphatase and protein-tyrosine phosphatase dephosphorylates PGP to form phosphatidylglycerol (PG). Last, cardiolipin synthase catalyzes the synthesis of cardiolipin by transferring a phosphatidyl group from a second CDP-diacylglycerol to PG. It requires a divalent metal cation cofactor.

References:
PMID 15057822, PMID 22673903, PMID 15489334, PMID 15632090